One subsystem of KBase model GCF_000238215.1, a genome-scale metabolic model of Tannerella forsythia 92A2: 6 reactions and 4 genes.
The model file names no subsystems; reactions are grouped by the subsystem or pathway that their identifiers have in BiGG, VMH, KEGG or MetaCyc, so a group may be only a fragment of its pathway.

- Hydroxypyruvate <=> Tartronate semialdehyde in the cytosol. hydroxypyruvate aldose-ketose-isomerase (EC 5.3.1.22), encoded by BFO_RS10835.
- 4-Hydroxy-2-oxoglutarate <=> Pyruvate + Glyoxalate in the cytosol. 4-hydroxy-2-oxoglutarate glyoxylate-lyase (pyruvate-forming) (EC 4.1.3.16, 4.1.3.42), encoded by BFO_RS09960.
- NADP + Glycolate <=> NADPH + Glyoxalate + H+ in the cytosol. Glycolate:NADP+ oxidoreductase (EC 1.1.1.26, 1.1.1.79), encoded by BFO_RS04100.
- NAD + Glycolate <=> NADH + Glyoxalate + H+ in the cytosol. Glycolate:NAD+ oxidoreductase (EC 1.1.1.26, 1.1.1.29, 1.1.99.14), encoded by BFO_RS04100.
- H2O + 2-Phosphoglycolate => Phosphate + Glycolate in the cytosol. 2-Phosphoglycolate phosphohydrolase (EC 3.1.3.18), encoded by BFO_RS01875.
- H2O + NAD + Glycolaldehyde => NADH + 2 H+ + Glycolate in the cytosol. glycolaldehyde:NAD+ oxidoreductase (EC 1.2.1.21), no gene assigned.

Subsystem: Glyoxylate and dicarboxylate metabolism